# Cardiolipin Biosynthesis CL(i-14:0/24:0/i-24:0/a-25:0) (SMP0288249, PW290129)

Organism: Homo sapiens
Category: Metabolite Pathway / Metabolic

## Summary
Cardiolipin (CL) is an important component of the inner mitochondrial membrane where it constitutes about 20% of the total lipid composition. It is essential for the optimal function of numerous enzymes that are involved in mitochondrial energy metabolism (Wikipedia). Cardiolipin biosynthesis occurs mainly in the mitochondria, but there also exists an alternative synthesis route for CDP-diacylglycerol that takes place in the endoplasmic reticulum. This second route may supplement this pathway. All membrane-localized enzymes are coloured dark green in the image. First, dihydroxyacetone phosphate (or glycerone phosphate) from glycolysis is used by the cytosolic enzyme glycerol-3-phosphate dehydrogenase [NAD(+)] to synthesize sn-glycerol 3-phosphate. Second, the mitochondrial outer membrane enzyme glycerol-3-phosphate acyltransferase esterifies an acyl-group to the sn-1 position of sn-glycerol 3-phosphate to form 1-acyl-sn-glycerol 3-phosphate (lysophosphatidic acid or LPA). Third, the enzyme 1-acyl-sn-glycerol-3-phosphate acyltransferase converts LPA into phosphatidic acid (PA or 1,2-diacyl-sn-glycerol 3-phosphate) by esterifying an acyl-group to the sn-2 position of the glycerol backbone. PA is then transferred to the inner mitochondrial membrane to continue cardiolipin synthesis. Fourth, magnesium-dependent phosphatidate cytidylyltransferase catalyzes the conversion of PA into CDP-diacylglycerol. Fifth, CDP-diacylglycerol--glycerol-3-phosphate 3-phosphatidyltransferase synthesizes phosphatidylglycerophosphate (PGP). Sixth, phosphatidylglycerophosphatase and protein-tyrosine phosphatase dephosphorylates PGP to form phosphatidylglycerol (PG). Last, cardiolipin synthase catalyzes the synthesis of cardiolipin by transferring a phosphatidyl group from a second CDP-diacylglycerol to PG. It requires a divalent metal cation cofactor.

## Reactions among these elements
1. Dihydroxyacetone phosphate + NADH => Glycerol 3-phosphate + NAD; enzyme: Glycerol-3-phosphate dehydrogenase [NAD(+)], cytoplasmic (GPD1)
2. Isotetradecanoyl-CoA + Glycerol 3-phosphate => Coenzyme A + LysoPA(i-14:0/0:0); enzyme: Glycerol-3-phosphate acyltransferase (GPAM)

## Proteins
Glycerol-3-phosphate dehydrogenase [NAD(+)], cytoplasmic (GPD1, P21695); 1-Acyl-sn-glycerol-3-phosphate acyltransferase epsilon (AGPAT5, Q9NUQ2); Phosphatidate cytidylyltransferase 2 (CDS2, O95674); CDP-diacylglycerol--glycerol-3-phosphate 3-phosphatidyltransferase, mitochondrial (PGS1, Q32NB8); Phosphatidylglycerophosphatase and protein-tyrosine phosphatase 1 (PTPMT1, Q8WUK0); Cardiolipin synthase (CRLS1, Q9UJA2); Glycerol-3-phosphate acyltransferase

## Genes in the diagram
GPAM

## Metabolites
CDP-DG(i-24:0/a-25:0); Coenzyme A; Cytidine monophosphate; Cytidine triphosphate; Dihydroxyacetone phosphate; Glycerol 3-phosphate; Hydrogen Ion; Isotetradecanoyl-CoA; LysoPA(i-14:0/0:0); NAD; NADH; PG(16:0/16:0); Phosphate; Pyrophosphate; Tetracosanoyl-CoA  ; Water

## References
PMID 16678169, PMID 21173190, PMID 22409430, PMID 16460752, PMID 24549054, PMID 7772607, PMID 14702039, PMID 17974005